# De Novo Triacylglycerol Biosynthesis TG(20:2(11Z,14Z)/20:3(8Z,11Z,14Z)/22:1(13Z)) (SMP0076505, PW077521)

Organism: Bos taurus
Category: Metabolite Pathway / Metabolic

## Summary
A triglyceride (TG, triacylglycerol, TAG, or triacylglyceride) is an ester derived from glycerol and three fatty acids. Triglycerides are the main constituents of body fat in humans and other animals, as well as vegetable fat. They are also present in the blood to enable the bidirectional transference of adipose fat and blood glucose from the liver, and are a major component of human skin oils (Wikipedia). De novo biosynthesis of triglycerides is also known as the phosphatidic acid pathway, and it is mainly associated with the liver and adipose tissue. All membrane-localized enzymes are coloured dark green in the image. First, dihydroxyacetone phosphate (or glycerone phosphate) from glycolysis is used by the cytosolic enzyme glycerol-3-phosphate dehydrogenase [NAD(+)] to synthesize sn-glycerol 3-phosphate. Second, the mitochondrial outer membrane enzyme glycerol-3-phosphate acyltransferase esterifies an acyl-group to the sn-1 position of sn-glycerol 3-phosphate to form 1-acyl-sn-glycerol 3-phosphate (lysophosphatidic acid or LPA). The next three steps are localized to the endoplasmic reticulum membrane. The enzyme 1-acyl-sn-glycerol-3-phosphate acyltransferase converts LPA into phosphatidic acid (1,2-diacyl-sn-glycerol 3-phosphate) by esterifying an acyl-group to the sn-2 position of the glycerol backbone. Next, magnesium-dependent phosphatidate phosphatase catalyzes the conversion of phosphatidic acid into diacylglycerol. Last, the enzyme diacylglycerol O-acyltransferase synthesizes triacylglycerol from diacylglycerol and a fatty acyl-CoA.

## Reactions
1. NADH + Dihydroxyacetone phosphate + Hydrogen Ion => NAD + Glycerol 3-phosphate; catalysed by Glycerol-3-phosphate dehydrogenase [NAD(+)], cytoplasmic (GPD1)
2. Eicosadienoyl-CoA + Glycerol 3-phosphate => Coenzyme A + LPA(20:2(11Z,14Z)/0:0); catalysed by Dihydroxyacetone phosphate acyltransferase (GNPAT)
3. Transport: LPA(20:2(11Z,14Z)/0:0) [Mitochondrial Outer Membrane] => LPA(20:2(11Z,14Z)/0:0) [Endoplasmic Reticulum Membrane]
4. Dihomo-gamma-Linolenoyl-CoA + LPA(20:2(11Z,14Z)/0:0) => Coenzyme A + PA(20:2(11Z,14Z)/20:3(8Z,11Z,14Z)); catalysed by 1-acyl-sn-glycerol-3-phosphate acyltransferase alpha (AGPAT1)
5. Water + PA(20:2(11Z,14Z)/20:3(8Z,11Z,14Z)) => DG(20:2(11Z,14Z)/20:3(8Z,11Z,14Z)/0:0) + Phosphate; catalysed by Lipin 1 (LPIN1)
6. DG(20:2(11Z,14Z)/20:3(8Z,11Z,14Z)/0:0) + Erucoyl-CoA => Coenzyme A + TG(20:2(11Z,14Z)/20:3(8Z,11Z,14Z)/22:1(13Z)); catalysed by Diacylglycerol O-acyltransferase 1 (DGAT1)

## Linked pathways
Glycolysis via Dihydroxyacetone phosphate

## Proteins
Glycerol-3-phosphate dehydrogenase [NAD(+)], cytoplasmic (GPD1, Q5EA88); Dihydroxyacetone phosphate acyltransferase (GNPAT, A4IF87); Lipin 1 (LPIN1, E1BPE8); Diacylglycerol O-acyltransferase 1 (DGAT1, Q8MK44); 1-acyl-sn-glycerol-3-phosphate acyltransferase alpha (AGPAT1, Q95JH2)

## Metabolites
Coenzyme A; DG(20:2(11Z,14Z)/20:3(8Z,11Z,14Z)/0:0); Dihomo-gamma-Linolenoyl-CoA; Dihydroxyacetone phosphate; Eicosadienoyl-CoA; Erucoyl-CoA; Glycerol 3-phosphate; Hydrogen Ion; LPA(20:2(11Z,14Z)/0:0); NAD; NADH; PA(20:2(11Z,14Z)/20:3(8Z,11Z,14Z)); Phosphate; TG(20:2(11Z,14Z)/20:3(8Z,11Z,14Z)/22:1(13Z)); Water

## References
PMID 8944226, PMID 16305752, PMID 11860120, PMID 19393038, PMID 11827942, PMID 12077321